Pentose phosphate pathway in an organism or community that the file does not name
Subsystem of SRR9205655.asm1 (Gibbons-Lab/2021_microbiome_course_data), a genome-scale metabolic model of an organism or community that the file does not name. It holds 15 reactions and 18 genes.
The model file names no subsystems; reactions are grouped by the subsystem or pathway that their identifiers have in BiGG, VMH, KEGG or MetaCyc, so a group may be only a fragment of its pathway.

1. Glucose 6-phosphate dehydrogenase, EC 1.1.1.363, 1.1.1.49
   D-Glucose 6-phosphate + NADP+ ⇌ 6-phospho-D-glucono-1,5-lactone + H+ + NADPH  (cytosol)
   Genes: k141_67_52

2. 6-phosphogluconolactonase, EC 3.1.1.31
   6-phospho-D-glucono-1,5-lactone + H2O → 6-Phospho-D-gluconate + H+  (cytosol)
   Genes: k141_123_11 or k141_51_262 or k141_62_86 or k141_67_52 or k141_67_53

3. 6-phosphogluconate dehydratase, EC 4.2.1.12
   6-Phospho-D-gluconate → 2-Dehydro-3-deoxy-D-gluconate 6-phosphate + H2O  (cytosol)
   Genes: k141_118_244

4. 2-dehydro-3-deoxy-phosphogluconate aldolase, EC 4.1.2.14, 4.1.2.55
   2-Dehydro-3-deoxy-D-gluconate 6-phosphate → Glyceraldehyde 3-phosphate + Pyruvate  (cytosol)
   Genes: k141_10_4

5. Transaldolase, EC 2.2.1.2
   Glyceraldehyde 3-phosphate + Sedoheptulose 7-phosphate ⇌ D-Erythrose 4-phosphate + D-Fructose 6-phosphate  (cytosol)
   Genes: k141_86_3

6. Sedoheptulose 1,7-bisphosphate D-glyceraldehyde-3-phosphate-lyase, EC 4.1.2.13
   Sedoheptulose 1,7-bisphosphate ⇌ Dihydroxyacetone phosphate + D-Erythrose 4-phosphate  (cytosol)
   Genes: k141_97_32

7. Transketolase, EC 2.2.1.1
   D-Erythrose 4-phosphate + D-Xylulose 5-phosphate ⇌ D-Fructose 6-phosphate + Glyceraldehyde 3-phosphate  (cytosol)
   Genes: k141_17_64

8. Transketolase, EC 2.2.1.1
   Alpha-D-Ribose 5-phosphate + D-Xylulose 5-phosphate ⇌ Glyceraldehyde 3-phosphate + Sedoheptulose 7-phosphate  (cytosol)
   Genes: k141_17_64

9. Phosphofructokinase (s7p), EC 2.7.1.11
   ATP + Sedoheptulose 7-phosphate → ADP + H+ + Sedoheptulose 1,7-bisphosphate  (cytosol)
   Genes: k141_118_229 or k141_121_62

10. Sedoheptulose-bisphosphatase, EC 3.1.3.11, 3.1.3.37
   H2O + Sedoheptulose 1,7-bisphosphate → Phosphate + Sedoheptulose 7-phosphate  (cytosol)
   Genes: k141_67_45

11. Phosphogluconate dehydrogenase, EC 1.1.1.351, 1.1.1.44
   6-Phospho-D-gluconate + NADP+ → CO2 + NADPH + D-Ribulose 5-phosphate  (cytosol)
   Genes: k141_67_51

12. Ribulose 5-phosphate 3-epimerase, EC 5.1.3.1
   D-Ribulose 5-phosphate ⇌ D-Xylulose 5-phosphate  (cytosol)
   Genes: k141_38_11

13. Ribose-5-phosphate isomerase, EC 5.3.1.6
   Alpha-D-Ribose 5-phosphate ⇌ D-Ribulose 5-phosphate  (cytosol)
   Genes: k141_118_26 or k141_17_63

14. Glucose 6 phosphate isomerase, EC 5.1.3.15, 5.3.1.9
   D-Glucose 6-phosphate ⇌ Beta D glucose 6 phosphate  (cytosol)
   Genes: k141_118_289

15. Beta-D-Glucose-6-phosphate NADP+ 1-oxoreductase, EC 1.1.1.363, 1.1.1.49
   Beta D glucose 6 phosphate + NADP+ → 6-phospho-D-glucono-1,5-lactone + H+ + NADPH  (cytosol)
   Genes: k141_67_52

Genes: k141_10_4, k141_118_244, k141_97_32, k141_67_52, k141_118_289, k141_67_51, k141_118_229, k141_121_62, k141_123_11, k141_51_262, k141_62_86, k141_67_53, k141_38_11, k141_118_26, k141_17_63, k141_67_45, k141_86_3, k141_17_64